One subsystem of P. pastoris model iMT1026 v3 (27410/group-assignment-2021-group-8-malonic-acid-in-k-phaffii), a genome-scale metabolic model of Komagataella phaffii GS115: 20 reactions and 8 genes.

1. 3-Isopropylmalate 3-methyltransferase
   S-Adenosyl-L-methionine + 3-Carboxy-2-hydroxy-4-methylpentanoate → S-Adenosyl-L-homocysteine + 3-isopropylmalate-methyl-ester  (cytosol)
   Genes: PAS_chr3_0330

2. 3-Methyl-2-oxobutanoate decarboxylase, EC 4.1.1.72
   H+ + 3-Methyl-2-oxobutanoate → CO2 + 2-methylpropanal  (cytosol)
   Genes: PAS_chr3_0188

3. aldehyde dehydrogenase (isobutyl alcohol, NAD), EC 1.1.1.1
   H+ + NADH + 2-methylpropanal → NAD+ + Isobutyl alcohol  (cytosol)
   Genes: PAS_chr2-1_0472 or PAS_chr3_1028

4. aldehyde dehydrogenase (isobutyl alcohol, NADP), EC 1.1.1, 1.1.1.1, 1.1.1.21
   H+ + NADPH + 2-methylpropanal → NADP + Isobutyl alcohol  (cytosol)
   Genes: PAS_chr4_0576

5. 4-Methyl-2-oxopentanoate decarboxylase, EC 4.1.1.1
   H+ + 4-Methyl-2-oxopentanoate → CO2 + 3-Methylbutanal  (cytosol)
   Genes: PAS_chr3_0188 or PAS_chr3_0095

6. aldehyde dehydrogenase (isoamyl alcohol, NAD), EC 1.1.1.1, 1.1.1.265
   H+ + NADH + 3-Methylbutanal → NAD+ + Isoamyl alcohol  (cytosol)
   Genes: PAS_chr2-1_0472 or PAS_chr3_1028

7. aldehyde dehydrogenase (isoamyl alcohol, NADP), EC 1.1.1.265
   H+ + NADPH + 3-Methylbutanal → NADP + Isoamyl alcohol  (cytosol)
   Genes: PAS_chr4_0576

8. Isoamyl acetate-hydrolyzing esterase, EC 3.1
   H2O + Isoamyl acetate → H+ + Acetate + Isoamyl alcohol  (cytosol)
   Genes: PAS_chr4_0922

9. Isobutyl acetate-hydrolyzing esterase, EC 3.1
   H2O + isobutyl acetate → H+ + Acetate + Isobutyl alcohol  (cytosol)
   Genes: PAS_chr4_0922

10. Ethyl acetate-hydrolyzing esterase
   H2O + ethylacetate → H+ + Acetate + Ethanol  (cytosol)
   Genes: PAS_chr4_0922

11. aldehyde dehydrogenase (2-methylbutanol, NAD), EC 1.1.1.1, 1.1.1.2
   H+ + NADH + 2-Methylbutanal → NAD+ + 2-methyl-1-butanol  (cytosol)
   Genes: PAS_chr2-1_0472 or PAS_chr3_1028

12. aldehyde dehydrogenase (2-methylbutanol, NAD), mitochondrial, EC 1.1.1.1, 1.1.1.2
   H+ + NADH + 2-Methylbutanal → NAD+ + 2-methyl-1-butanol  (mitochondria)
   Genes: PAS_chr2-1_0472

13. aldehyde dehydrogenase (2-methylbutanol, NADP), EC 1.1.1.2, 1.1.1.21
   H+ + NADPH + 2-Methylbutanal → NADP + 2-methyl-1-butanol  (cytosol)
   Genes: PAS_chr1-1_0360 or PAS_chr4_0576

14. aldehyde dehydrogenase (isobutyl alcohol, NAD), mitochondrial, EC 1.1.1.1
   H+ + NADH + 2-methylpropanal → NAD+ + Isobutyl alcohol  (mitochondria)
   Genes: PAS_chr2-1_0472

15. aldehyde dehydrogenase (isoamyl alcohol, NAD), mitochondrial, EC 1.1.1.1, 1.1.1.265
   H+ + NADH + 3-Methylbutanal → NAD+ + Isoamyl alcohol  (mitochondria)
   Genes: PAS_chr2-1_0472

16. aldehyde dehydrogenase (2-phenylethanol, NAD), EC 1.1.1.1, 1.1.1.90
   H+ + NADH + Phenylacetaldehyde → NAD+ + 2-Phenylethanol  (cytosol)
   Genes: PAS_chr2-1_0472 or PAS_chr3_1028

17. aldehyde dehydrogenase (2-phenylethanol, NAD), mitochondrial, EC 1.1.1.1, 1.1.1.90
   H+ + NADH + Phenylacetaldehyde → NAD+ + 2-Phenylethanol  (mitochondria)
   Genes: PAS_chr2-1_0472

18. aldehyde dehydrogenase (2-phenylethanol, NADP), EC 1.1.1, 1.1.1.21
   H+ + NADPH + Phenylacetaldehyde → NADP + 2-Phenylethanol  (cytosol)
   Genes: PAS_chr4_0576

19. aldehyde dehydrogenase (tryptophol, NAD), EC 1.1.1.190
   H+ + NADH + Indole-3-acetaldehyde → NAD+ + Indole-3-ethanol  (cytosol)
   Genes: PAS_chr2-1_0472 or PAS_chr3_1028

20. aldehyde dehydrogenase (tryptophol, NAD), mitochondrial, EC 1.1.1.190
   H+ + NADH + Indole-3-acetaldehyde → NAD+ + Indole-3-ethanol  (mitochondria)
   Genes: PAS_chr2-1_0472

Subsystem: Complex Alcohol Metabolism